Cardiolipin Biosynthesis CL(10:0/12:0/15:1(9Z)/27:0) (SMP0003005, PW003803)

Organism: Saccharomyces cerevisiae
Category: Metabolite Pathway / Metabolic

Summary:
The biosynthesis of cardiolipin (CL) begins in the endoplasmic reticulum. Glycerone phosphate interacts with an NADPH resulting in the release of NADP and glycerol 3-phosphate. Glycerol 3-phosphate reacts with glycerol-3-phosphate O-acyltransferase resulting in the release of 1-acyl-sn-glycerol 3-phosphate (lysophosphatidic acid or LysoPA). The resulting compound reacts with an acyl-CoA via lysophosphatidate acyltransferase, resulting in the release of a phosphatidic acid (PA or 1,2-diacyl-sn-glycerol 3-phosphate). Phosphatidic acid is transported to the mitochondrial outer membrane. Once in, it gets transported into the mitochondrial inner membrane. The phosphatidic acid reacts with cytidine triphosphate through a phosphatidate cytidyltransferase resulting in the release of a CDP-diacylglycerol (CDP-DG). The resulting compound reacts with a glycerol 3-phosphate through a CDP-diacylglycerol-glycerol-3-phosphate 3-phosphatidyltransferase resulting in the release of cytidine monophosphate and phosphatidylglycerophosphate (PGP). PGP reacts with phosphatidylglycerophosphatase GEP4 resulting in the release of phosphatidylglycerol (PG). PG reacts with a CDP-DG through a cardiolipin synthase resulting in the release of CL and cytidine monophosphate. Cardiolipin remodelling begins with the removal of an acyl chain to form 1-monolysocardiolipin (1-MLCL) via the lipase Cld1p. This is followed by the enzyme Taz1p transferring an acyl chain from a phospholipid (e.g. phosphatidylcholine) to reform cardiolipin.

Reactions:
1. Hydrogen Ion + Glycerone phosphate + NADPH => NADP + Glycerol 3-phosphate
2. (2E)-Hexadecenoyl-CoA + Glycerol 3-phosphate => Coenzyme A + 1-palmitoylglycerol 3-phosphate; enzyme: Glycerol-3-phosphate O-acyltransferase (GPT2, SCT1)
3. Palmityl-CoA + 1-palmitoylglycerol 3-phosphate => Coenzyme A + PA(10:0/12:0); enzyme: oleoyl-CoA: lysophosphatidate acyltransferase (LOA1, ALE1, TGL4, SLC1, TGL5)
4. Transport: PA(10:0/12:0) [Endoplasmic Reticulum] => PA(10:0/12:0) [Mitochondrial Outer Membrane]; transporter: ERMES COMPLEX (MMM1, MDM12, MDM10, MDM34)
5. Transport: PA(10:0/12:0) [Mitochondrial Outer Membrane] => PA(10:0/12:0) [Inner Membrane]; transporter: Ups1/Mdm35p heterodimer (UPS1, MDM35)
6. PA(10:0/12:0) + Cytidine triphosphate + Hydrogen Ion => CDP-DG(10:0/12:0) + Pyrophosphate; enzyme: Phosphatidate cytidylyltransferase (CDS1, TAM41); EC 2.7.7.41
7. CDP-DG(10:0/12:0) + Glycerol 3-phosphate => Cytidine monophosphate + PGP(16:0/16:0) + Hydrogen Ion; enzyme: CDP-diacylglycerol--glycerol-3-phosphate 3-phosphatidyltransferase (PGS1); EC 2.7.8.5
8. Water + PGP(16:0/16:0) => PG(16:0/16:0) + Phosphate; enzyme: Phosphatidylglycerophosphatase GEP4, mitochondrial (GEP4); EC 3.1.3.27
9. PG(16:0/16:0) + CDP-DG(15:1(9Z)/27:0) => Cytidine monophosphate + CL(10:0/12:0/15:1(9Z)/27:0) + Hydrogen Ion; enzyme: Cardiolipin synthase (CMP-forming) (CRD1); EC 2.7.8.41
10. CL(10:0/12:0/15:1(9Z)/27:0) => CL(10:0/12:0/15:1(9Z)/27:0) (the change is not specified)
11. CL(10:0/12:0/15:1(9Z)/27:0) => 1-MLCL(0:0/16:0/16:0/16:0); enzyme: lipase Cldp1 (CENPK1137D_3078)
12. 1-MLCL(0:0/16:0/16:0/16:0) => 2-MLCL(16:0/16:0/16:0/0:0)
13. 2-MLCL(16:0/16:0/16:0/0:0) => 2-MLCL(16:0/16:0/16:0/0:0) (the change is not specified)
14. 2-MLCL(16:0/16:0/16:0/0:0) => CL(10:0/12:0/15:1(9Z)/27:0); enzyme: transacylase Taz1p (CENPK1137D_1833)

Proteins:
Glycerol-3-phosphate O-acyltransferase 2 (GPT2, P36148); Glycerol-3-phosphate O-acyltransferase 1 (SCT1, P32784); acyl-CoA:lyso-phospholipid acyltransferase (ALE1, Q08548); Probable 1-acyl-sn-glycerol-3-phosphate acyltransferase (SLC1, P33333); Lipase 4 (TGL4, P36165); Lysophosphatidic acid:oleoyl-CoA acyltransferase 1 (LOA1, Q06508); Lipase 5 (TGL5, Q12043); CDP-diacylglycerol--glycerol-3-phosphate 3-phosphatidyltransferase (PGS1, P25578); Phosphatidate cytidylyltransferase, mitochondrial (TAM41, P53230); Phosphatidylglycerophosphatase GEP4, mitochondrial (GEP4, P38812); Protein UPS1, mitochondrial (UPS1, Q05776); Mitochondrial distribution and morphology protein 34 (MDM34, P53083); Phosphatidate cytidylyltransferase (CDS1, P38221); Mitochondrial distribution and morphology protein 35 (MDM35, O60200); Maintenance of mitochondrial morphology protein 1 (MMM1, P41800); Mitochondrial distribution and morphology protein 10 (MDM10, P18409); Mitochondrial distribution and morphology protein 12 (MDM12, Q92328); Cardiolipin synthase (CMP-forming) (CRD1, Q07560); lipase Cldp1 (CENPK1137D_3078, N1P9W4); transacylase Taz1p (CENPK1137D_1833, N1NWI7)

Metabolites:
(2E)-Hexadecenoyl-CoA; 1-MLCL(0:0/16:0/16:0/16:0); 1-palmitoylglycerol 3-phosphate; 2-MLCL(16:0/16:0/16:0/0:0); CDP-DG(10:0/12:0); CDP-DG(15:1(9Z)/27:0); CL(10:0/12:0/15:1(9Z)/27:0); Coenzyme A; Cytidine monophosphate; Cytidine triphosphate; Glycerol 3-phosphate; Glycerone phosphate; Hydrogen Ion; NADP; NADPH; PA(10:0/12:0); PG(16:0/16:0); PGP(16:0/16:0); Palmityl-CoA; Phosphate; Pyrophosphate; Water

References:
PMID 8196651, PMID 7961476, PMID 15210723, PMID 7476212, PMID 8789261, PMID 9169874, PMID 11544256, PMID 8196765, PMID 24374639, PMID 7608137, PMID 1332308, PMID 8972579, PMID 8203164